Nitrogen cycle - Capnocytophaga gingivalis
KEGG pathway cgh01310
Organism: Capnocytophaga gingivalis (Prokaryotes > Bacteria > Bacteroidota > Capnocytophaga)
The steps and any description are KEGG's general ones. This genome's genes are matched to them by orthology.
Class: Pathway map

## Denitrification, nitrate => nitrogen (module M00529, partly present)
Step 1: Nitrate => Nitrite. Reaction R00798. No gene is listed for this step.
Step 2: Nitrite => Nitric oxide. Nitric oxide + H2O + Ferricytochrome c <=> Nitrite + Ferrocytochrome c + H+ (R00783, EC 1.7.2.1). Catalysed by nitrite reductase (NO-forming): nirK (CGC50_01910). Alternatively: Nitric oxide + H2O + Oxidized azurin <=> Nitrite + Reduced azurin + H+ (R00785, EC 1.7.2.1). Catalysed by nitrite reductase (NO-forming): nirK.
Step 3: Nitric oxide => Nitrous oxide. Reaction R00294. No gene is listed for this step.
Step 4: Nitrous oxide => Nitrogen. Nitrogen + 2 Ferricytochrome c + H2O <=> Nitrous oxide + 2 Ferrocytochrome c + 2 H+ (R02804, EC 1.7.2.4). Catalysed by nitrous-oxide reductase: CGC50_05240.

## Further reactions
* Nitrite => Ammonia. Ammonia + 2 H2O + 6 Ferricytochrome c <=> Nitrite + 6 Ferrocytochrome c + 6 H+ (R05712, EC 1.7.2.2). Catalysed by nitrite reductase (cytochrome c-552): CGC50_13105; cytochrome c nitrite reductase small subunit: nrfH (CGC50_13100).
